Cardiolipin Biosynthesis CL(a-13:0/i-18:0/i-20:0/a-25:0)[rac] (SMP0460743)

Organism: Homo sapiens
Category: Metabolite Pathway / Metabolic

Summary:
Cardiolipin (CL) is an important component of the inner mitochondrial membrane where it constitutes about 20% of the total lipid composition. It is essential for the optimal function of numerous enzymes that are involved in mitochondrial energy metabolism (Wikipedia). Cardiolipin biosynthesis occurs mainly in the mitochondria, but there also exists an alternative synthesis route for CDP-diacylglycerol that takes place in the endoplasmic reticulum. This second route may supplement this pathway. All membrane-localized enzymes are coloured dark green in the image. First, dihydroxyacetone phosphate (or glycerone phosphate) from glycolysis is used by the cytosolic enzyme glycerol-3-phosphate dehydrogenase [NAD(+)] to synthesize sn-glycerol 3-phosphate. Second, the mitochondrial outer membrane enzyme glycerol-3-phosphate acyltransferase esterifies an acyl-group to the sn-1 position of sn-glycerol 3-phosphate to form 1-acyl-sn-glycerol 3-phosphate (lysophosphatidic acid or LPA). Third, the enzyme 1-acyl-sn-glycerol-3-phosphate acyltransferase converts LPA into phosphatidic acid (PA or 1,2-diacyl-sn-glycerol 3-phosphate) by esterifying an acyl-group to the sn-2 position of the glycerol backbone. PA is then transferred to the inner mitochondrial membrane to continue cardiolipin synthesis. Fourth, magnesium-dependent phosphatidate cytidylyltransferase catalyzes the conversion of PA into CDP-diacylglycerol. Fifth, CDP-diacylglycerol--glycerol-3-phosphate 3-phosphatidyltransferase synthesizes phosphatidylglycerophosphate (PGP). Sixth, phosphatidylglycerophosphatase and protein-tyrosine phosphatase dephosphorylates PGP to form phosphatidylglycerol (PG). Last, cardiolipin synthase catalyzes the synthesis of cardiolipin by transferring a phosphatidyl group from a second CDP-diacylglycerol to PG. It requires a divalent metal cation cofactor.

Proteins:
Glycerol-3-phosphate dehydrogenase [NAD(+)], cytoplasmic (GPD1, P21695); 1-Acyl-sn-glycerol-3-phosphate acyltransferase epsilon (AGPAT5, Q9NUQ2); Phosphatidate cytidylyltransferase 2 (CDS2, O95674); CDP-diacylglycerol--glycerol-3-phosphate 3-phosphatidyltransferase, mitochondrial (PGS1, Q32NB8); Phosphatidylglycerophosphatase and protein-tyrosine phosphatase 1 (PTPMT1, Q8WUK0); Cardiolipin synthase (CRLS1, Q9UJA2); Glycerol-3-phosphate acyltransferase

Genes in the diagram:
GPAM

Metabolites:
Anteisotridecanoyl-CoA; CDP-DG(a-13:0/i-18:0); CDP-DG(i-20:0/a-25:0); Coenzyme A; Cytidine monophosphate; Cytidine triphosphate; Dihydroxyacetone phosphate; Glycerol 3-phosphate; Hydrogen Ion; Isooctadecanoyl-CoA; LysoPA(a-13:0/0:0); NAD; NADH; PA(a-13:0/i-18:0); PG(16:0/16:0); PGP(a-13:0/i-18:0); Phosphate; Pyrophosphate; Water

Reactions among these elements:
1. Dihydroxyacetone phosphate + NADH => Glycerol 3-phosphate + NAD; catalyst: Glycerol-3-phosphate dehydrogenase [NAD(+)], cytoplasmic (GPD1)
2. Anteisotridecanoyl-CoA + Glycerol 3-phosphate => Coenzyme A + LysoPA(a-13:0/0:0); catalyst: Glycerol-3-phosphate acyltransferase (GPAM)
3. LysoPA(a-13:0/0:0) + Isooctadecanoyl-CoA => PA(a-13:0/i-18:0) + Coenzyme A; catalyst: 1-Acyl-sn-glycerol-3-phosphate acyltransferase epsilon (AGPAT5)
4. Cytidine triphosphate + PA(a-13:0/i-18:0) => Pyrophosphate + CDP-DG(a-13:0/i-18:0); catalyst: Phosphatidate cytidylyltransferase 2 (CDS2)
5. CDP-DG(a-13:0/i-18:0) + Glycerol 3-phosphate => PGP(a-13:0/i-18:0) + Cytidine monophosphate; catalyst: CDP-diacylglycerol--glycerol-3-phosphate 3-phosphatidyltransferase, mitochondrial (PGS1)

References:
PMID 16678169, PMID 21173190, PMID 22409430, PMID 18238778, PMID 24549054, PMID 7772607, PMID 14702039, PMID 17974005